434924.5 (emmamglass/PATHGENN): Metabolism of xenobiotics by cytochrome P450
Organism: Coxiella burnetii CbuK_Q154
20 reactions and 3 genes.
The model file names no subsystems; reactions are grouped by the subsystem or pathway that their identifiers have in BiGG, VMH, KEGG or MetaCyc, so a group may be only a fragment of its pathway.
Identifiers like nfl:COO91_06148 are KEGG genes, often of other species, which seem to stand in for this genome's matching genes.

1. glutathione-S-transferase, EC 2.5.1.18
   GSH + 2,3-Epoxyaflatoxin B1 ⇌ Aflatoxin B1exo-8,9-epoxide-GSH  (cytosol)
   Genes: nfl:COO91_06148 or cbc:CbuK_0687

2. 1,1-Dichloroethylene-Epoxide:Glutathione S-(Chloroepoxyethyl)Transferase [2-(S-Glutathionyl)Acetyl-Chloride-Forming], EC 2.5.1.18
   2,2-Dichlorooxirane + GSH ⇌ 2-(S-Glutathionyl)acetyl chloride + Cl- + H+  (cytosol)
   Genes: nfl:COO91_06148 or cbc:CbuK_0687

3. Trichloroethene:Glutathione S-(1,2-Dichlorovinyl)Transferase, EC 2.5.1.18
   TCE + GSH ⇌ DCVG + H+ + Cl-  (cytosol)
   Genes: nfl:COO91_06148 or cbc:CbuK_0687

4. 2-(S-Glutathionyl)Acetyl-Chloride:Glutathione 2-(S-Glutathionyl)Acetyltransferase, EC 2.5.1.18
   GSH + 2-(S-Glutathionyl)acetyl chloride ⇌ 2-(S-Glutathionyl)acetyl glutathione + H+ + Cl-  (cytosol)
   Genes: nfl:COO91_06148 or cbc:CbuK_0687

5. Chloroacetyl-Chloride:Glutathione S-Chloroacetyltransferase, EC 2.5.1.18
   Chloroacetyl chloride + GSH ⇌ S-(2-Chloroacetyl)glutathione + H+ + Cl-  (cytosol)
   Genes: nfl:COO91_06148 or cbc:CbuK_0687

6. 1-Nitro-5-Hydroxy-6-Glutathionyl-5,6-Dihydronaphthalene Glutathione-Lyase (Epoxide-Forming), EC 2.5.1.18
   1-Nitronaphthalene-5,6-oxide + GSH ⇌ 1-Nitro-5-hydroxy-6-glutathionyl-5,6-dihydronaphthalene  (cytosol)
   Genes: nfl:COO91_06148 or cbc:CbuK_0687

7. 1-Nitro-7-Hydroxy-8-Glutathionyl-7,8-Dihydronaphthalene Glutathione-Lyase (Epoxide-Forming), EC 2.5.1.18
   1-Nitronaphthalene-7,8-oxide + GSH ⇌ 1-Nitro-7-hydroxy-8-glutathionyl-7,8-dihydronaphthalene  (cytosol)
   Genes: nfl:COO91_06148 or cbc:CbuK_0687

8. 2,3-Dihydro-2-S-Glutathionyl-3-Hydroxy Bromobenzene Glutathione-Lyase (Epoxide-Forming), EC 2.5.1.18
   Bromobenzene-2,3-oxide + GSH ⇌ 2,3-Dihydro-2-S-glutathionyl-3-hydroxy bromobenzene  (cytosol)
   Genes: nfl:COO91_06148 or cbc:CbuK_0687

9. 7,8-dihydro-7-hydroxy-8-S-glutathionyl-benzo[a]pyrene hydrolase, EC 2.5.1.18
   Benzo[a]pyrene-cis-7,8-dihydrodiol + GSH ⇌ 7,8-Dihydro-7-hydroxy-8-S-glutathionyl-benzo[a]pyrene + H2O  (cytosol)
   Genes: nfl:COO91_06148 or cbc:CbuK_0687

10. (1S)-Hydroxy-(2S)-Glutathionyl-1,2-Dihydronaphthalene Glutathione-Lyase (Epoxide-Forming), EC 2.5.1.18
   (1S,2R)-Naphthalene epoxide + GSH ⇌ (1S)-Hydroxy-(2S)-glutathionyl-1,2-dihydronaphthalene  (cytosol)
   Genes: nfl:COO91_06148 or cbc:CbuK_0687

11. S-(2,2-Dichloro-1-Hydroxy)Ethyl-Glutathione 2,2-Dichloroacetaldehyde-Lyase (Glutathione-Forming), EC 2.5.1.18
   2,2-Dichloroacetaldehyde + GSH ⇌ S-(2,2-Dichloro-1-hydroxy)ethyl glutathione  (cytosol)
   Genes: nfl:COO91_06148 or cbc:CbuK_0687

12. 4,5-Dihydro-4-Hydroxy-5-S-Glutathionyl-Benzo[A]Pyrene Glutathione-Lyase (Epoxide-Forming), EC 2.5.1.18
   Benzo[a]pyrene-4,5-oxide + GSH ⇌ 4,5-Dihydro-4-hydroxy-5-S-glutathionyl-benzo[a]pyrene  (cytosol)
   Genes: nfl:COO91_06148 or cbc:CbuK_0687

13. 2-Bromoacetaldehyde:Glutathione S-(Formylmethyl)Transferase, EC 2.5.1.18
   2-Bromoacetaldehyde + GSH ⇌ HBr + S-(Formylmethyl)glutathione + H+  (cytosol)
   Genes: nfl:COO91_06148 or cbc:CbuK_0687

14. 1,2-Dibromoethane:Glutathione Ethylenetransferase, EC 2.5.1.18
   1,2-Dibromoethane + GSH ⇌ Glutathione episulfonium ion + H+ + 2 HBr  (cytosol)
   Genes: nfl:COO91_06148 or cbc:CbuK_0687

15. (1R)-Glutathionyl-(2R)-Hydroxy-1,2-Dihydronaphthalene Glutathione-Lyase (Epoxide-Forming), EC 2.5.1.18
   GSH + (1S,2R)-Naphthalene epoxide ⇌ (1R)-Glutathionyl-(2R)-hydroxy-1,2-dihydronaphthalene  (cytosol)
   Genes: nfl:COO91_06148 or cbc:CbuK_0687

16. 3,4-Dihydro-3-Hydroxy-4-S-Glutathionyl Bromobenzene Glutathione-Lyase (Epoxide-Forming), EC 2.5.1.18
   Bromobenzene-3,4-oxide + GSH ⇌ 3,4-Dihydro-3-hydroxy-4-S-glutathionyl bromobenzene  (cytosol)
   Genes: nfl:COO91_06148 or cbc:CbuK_0687

17. 1-Nitro-5-Glutathionyl-6-Hydroxy-5,6-Dihydronaphthalene Glutathione-Lyase (Epoxide-Forming), EC 2.5.1.18
   GSH + 1-Nitronaphthalene-5,6-oxide ⇌ 1-Nitro-5-glutathionyl-6-hydroxy-5,6-dihydronaphthalene  (cytosol)
   Genes: nfl:COO91_06148 or cbc:CbuK_0687

18. (1R)-Hydroxy-(2R)-Glutathionyl-1,2-Dihydronaphthalene Glutathione-Lyase (Epoxide-Forming), EC 2.5.1.18
   (1R,2S)-Naphthalene epoxide + GSH ⇌ (1R)-Hydroxy-(2R)-glutathionyl-1,2-dihydronaphthalene  (cytosol)
   Genes: nfl:COO91_06148 or cbc:CbuK_0687

19. 1-Nitro-7-Glutathionyl-8-Hydroxy-7,8-Dihydronaphthalene Glutathione-Lyase (Epoxide-Forming), EC 2.5.1.18
   GSH + 1-Nitronaphthalene-7,8-oxide ⇌ 1-Nitro-7-glutathionyl-8-hydroxy-7,8-dihydronaphthalene  (cytosol)
   Genes: nfl:COO91_06148 or cbc:CbuK_0687

20. Trichloroethanol:NAD+ oxidoreductase, EC 1.1.1.1
   Chloral hydrate + NADH + H+ ⇌ Trichloroethanol + H2O + NAD  (cytosol)
   Genes: jar:G7057_08870